# De Novo Triacylglycerol Biosynthesis TG(14:0/18:0/20:0) (SMP0064042, PW065052)

Organism: Mus musculus
Category: Metabolic

## Steps
1. NADH + Dihydroxyacetone phosphate + Hydrogen Ion => NAD + Glycerol 3-phosphate; catalysed by Glycerol-3-phosphate dehydrogenase [NAD(+)], cytoplasmic (Gpd1)
2. Tetradecanoyl-CoA + Glycerol 3-phosphate => Coenzyme A + LPA(14:0/0:0); catalysed by Glycerol-3-phosphate acyltransferase 1, mitochondrial (Gpam)
3. Transport: LPA(14:0/0:0) [Mitochondrial Outer Membrane] => LPA(14:0/0:0) [Endoplasmic Reticulum Membrane]
4. Stearoyl-CoA + LPA(14:0/0:0) => Coenzyme A + PA(14:0/18:0); catalysed by 1-acyl-sn-glycerol-3-phosphate acyltransferase beta (Agpat2)
5. Water + PA(14:0/18:0) => DG(14:0/18:0/0:0) + Phosphate; catalysed by Phosphatidate phosphatase LPIN1 (Lpin1)
6. Eicosanoyl-CoA + DG(14:0/18:0/0:0) => TG(14:0/18:0/20:0) + Coenzyme A; catalysed by Diacylglycerol O-acyltransferase 1 (Dgat1)

## Linked pathways
Glycolysis via Dihydroxyacetone phosphate

## Proteins
Diacylglycerol O-acyltransferase 1 (Dgat1, Q9Z2A7); Glycerol-3-phosphate acyltransferase 1, mitochondrial (Gpam, Q61586); Phosphatidate phosphatase LPIN1 (Lpin1, Q91ZP3); 1-acyl-sn-glycerol-3-phosphate acyltransferase beta (Agpat2, Q8K3K7); Glycerol-3-phosphate dehydrogenase [NAD(+)], cytoplasmic (Gpd1, P13707)

## Metabolites
Coenzyme A; DG(14:0/18:0/0:0); Dihydroxyacetone phosphate; Eicosanoyl-CoA; Glycerol 3-phosphate; Hydrogen Ion; LPA(14:0/0:0); NAD; NADH; PA(14:0/18:0); Phosphate; Stearoyl-CoA; TG(14:0/18:0/20:0); Tetradecanoyl-CoA; Water

## Summary
A triglyceride (TG, triacylglycerol, TAG, or triacylglyceride) is an ester derived from glycerol and three fatty acids. Triglycerides are the main constituents of body fat in humans and other animals, as well as vegetable fat. They are also present in the blood to enable the bidirectional transference of adipose fat and blood glucose from the liver, and are a major component of human skin oils (Wikipedia). De novo biosynthesis of triglycerides is also known as the phosphatidic acid pathway, and it is mainly associated with the liver and adipose tissue. All membrane-localized enzymes are coloured dark green in the image. First, dihydroxyacetone phosphate (or glycerone phosphate) from glycolysis is used by the cytosolic enzyme glycerol-3-phosphate dehydrogenase [NAD(+)] to synthesize sn-glycerol 3-phosphate. Second, the mitochondrial outer membrane enzyme glycerol-3-phosphate acyltransferase esterifies an acyl-group to the sn-1 position of sn-glycerol 3-phosphate to form 1-acyl-sn-glycerol 3-phosphate (lysophosphatidic acid or LPA). The next three steps are localized to the endoplasmic reticulum membrane. The enzyme 1-acyl-sn-glycerol-3-phosphate acyltransferase converts LPA into phosphatidic acid (1,2-diacyl-sn-glycerol 3-phosphate) by esterifying an acyl-group to the sn-2 position of the glycerol backbone. Next, magnesium-dependent phosphatidate phosphatase catalyzes the conversion of phosphatidic acid into diacylglycerol. Last, the enzyme diacylglycerol O-acyltransferase synthesizes triacylglycerol from diacylglycerol and a fatty acyl-CoA.